iAP1008 (ZenglerLab/AspergillusGEM): Transport Vacuolar
Organism: an organism or community that the file does not name
26 reactions and 19 genes.

1. L arginine transport in via proton antiport  vacuolar
   L-Arginine [_c] + H+ [_v] -> H+ [_c] + L-Arginine [_v]
   Genes: APT_6335 or APT_9385 or APT_5326 or APT_1940 or APT_11190 or APT_6335 or APT_3360 or APT_5557 or APT_3360 or APT_3706 or APT_3360 or APT_1092 or APT_3706 or APT_5326 or APT_9069

2. L aspartate transport out via proton symport  vacuolar
   L-Aspartate [_v] + H+ [_v] -> L-Aspartate [_c] + H+ [_c]
   Genes: APT_1868 or APT_1868

3. CO2 vacuolar transport
   CO2 [_c] <-> CO2 [_v]

4. Glycogen vacuolar  transport  via autophagy
   Glycogen [_c] -> Glycogen [_v]

5. Glucose transport  vacuolar
   D-Glucose [_c] <-> D-Glucose [_v]

6. L glutamate transport out via proton symport  vacuolar
   L-Glutamate [_v] + H+ [_v] -> L-Glutamate [_c] + H+ [_c]
   Genes: APT_1868 or APT_1868

7. Reduced glutathione via ABC system  vacuolar
   Reduced glutathione [_c] + ATP [_v] + H2O [_v] -> ADP [_v] + Reduced glutathione [_v] + H+ [_v] + Phosphate [_v]
   Genes: APT_11098 or APT_6720 or APT_8926

8. H2O transport  vacuolar
   H2O [_c] <-> H2O [_v]
   Genes: APT_9725

9. L histidine transport in via proton antiport  vacuolar
   L-Histidine [_c] + H+ [_v] -> H+ [_c] + L-Histidine [_v]

10. L cystine transport via proton symport  vacuolar
   H+ [_v] + L Cystine [_v] -> H+ [_c] + L Cystine [_c]
   Genes: APT_1271

11. L lysine transport in via proton antiport  vacuolar
   L-Lysine [_c] + H+ [_v] -> H+ [_c] + L-Lysine [_v]

12. Phosphatidylethanolamine vacuolar transport  yeast specific
   Phosphatidylethanolamine yeast specific [_c] <-> Phosphatidylethanolamine yeast specific [_v]

13. Phosphate vacuolar transport via proton symport
   H+ [_c] + Phosphate [_c] <-> H+ [_v] + Phosphate [_v]

14. Phosphatidylserine vacuolar transport  yeast specific
   Phosphatidylserine yeast specific [_c] <-> Phosphatidylserine yeast specific [_v]

15. Taurcholate via ABC system  vacuolar
   Taurocholic acid [_c] + ATP [_v] + H2O [_v] -> ADP [_v] + H+ [_v] + Phosphate [_v] + Taurocholic acid [_v]
   Genes: APT_6720

16. Trehalose vacuolar transport via proton symport
   H+ [_c] + Trehalose [_c] <-> H+ [_v] + Trehalose [_v]

17. L asparagine transport in via proton antiport  vacuolar
   L-Asparagine [_c] + H+ [_v] -> H+ [_c] + L-Asparagine [_v]
   Genes: APT_6893

18. L asparagine transport out via proton symport  vacuolar
   L-Asparagine [_v] + H+ [_v] -> L-Asparagine [_c] + H+ [_c]
   Genes: APT_223 or APT_11187

19. L glutamine transport in via proton antiport  vacuolar
   L-Glutamine [_c] + H+ [_v] -> H+ [_c] + L-Glutamine [_v]
   Genes: APT_6893

20. L glutamine transport out via proton symport  vacuolar
   L-Glutamine [_v] + H+ [_v] -> L-Glutamine [_c] + H+ [_c]
   Genes: APT_223

21. L isoleucine transport in via proton antiport  vacuolar
   L-Isoleucine [_c] + H+ [_v] -> H+ [_c] + L-Isoleucine [_v]
   Genes: APT_6893

22. L isoleucine transport out via proton symport  vacuolar
   H+ [_v] + L-Isoleucine [_v] -> H+ [_c] + L-Isoleucine [_c]
   Genes: APT_223

23. L leucine transport in via proton antiport  vacuolar
   L-Leucine [_c] + H+ [_v] -> H+ [_c] + L-Leucine [_v]
   Genes: APT_6893

24. L leucine transport out via proton symport  vacuolar
   H+ [_v] + L-Leucine [_v] -> H+ [_c] + L-Leucine [_c]
   Genes: APT_223

25. L tyrosine transport in via proton antiport  vacuolar
   L-Tyrosine [_c] + H+ [_v] -> H+ [_c] + L-Tyrosine [_v]

26. L tyrosine transport out via proton symport  vacuolar
   H+ [_v] + L-Tyrosine [_v] -> H+ [_c] + L-Tyrosine [_c]
   Genes: APT_223